One subsystem of filtered-Reactions.tbl (DriesClose/Validation-PaRMMoSaHN), a genome-scale metabolic model of an organism or community that the file does not name: 32 reactions and 4 genes.

- H+ + NADH + But-2-enoyl-[acyl-carrier protein] -> NAD + Butyryl-ACP in the cytosol. Butyryl-[acyl-carrier protein]:malonyl-CoA C-acyltransferase(decarboxylating, oxoacyl- and enoyl-reducing) (EC 1.3.1.9), encoded by NOEMGP_14425 or NOEMGP_14430. KEGG R04429; MetaNetX MNXR108883.
- H+ + Butyryl-ACP + Malonyl-acyl-carrierprotein- -> CO2 + 3-Oxohexanoyl-[acp] + ACP in the cytosol. butyryl-[acyl-carrier protein]:malonyl-[acyl-carrier-protein] C-acyltransferase (decarboxylating) (EC 2.3.1.179, 2.3.1.41), encoded by NOEMGP_14415 or NOEMGP_14430 or NOEMGP_14440. KEGG R04952; MetaNetX MNXR109245.
- H+ + NADH + (2E)-Tetradecenoyl-[acp] -> NAD + Myristoyl-ACP in the cytosol. Tetradecanoyl-[acyl-carrier protein]:malonyl-CoA C-acyltransferase(decarboxylating, oxoacyl- and enoyl-reducing) (EC 1.3.1.9), encoded by NOEMGP_14425 or NOEMGP_14430. KEGG R04966; MetaNetX MNXR109255.
- H+ + Myristoyl-ACP + Malonyl-acyl-carrierprotein- -> CO2 + 3-oxohexadecanoyl-acp + ACP in the cytosol. Tetradecanoyl-[acyl-carrier protein]:malonyl-[acyl-carrier-protein] C-acyltransferase (decarboxylating) (EC 2.3.1.179, 2.3.1.41), encoded by NOEMGP_14415 or NOEMGP_14430 or NOEMGP_14440. KEGG R04968; MetaNetX MNXR109257.
- H+ + NADH + (2E)-Dodecenoyl-[acp] -> NAD + Dodecanoyl-ACP in the cytosol. Dodecanoyl-[acyl-carrier protein]:malonyl-CoA C-acyltransferase(decarboxylating, oxoacyl- and enoyl-reducing) (EC 1.3.1.9), encoded by NOEMGP_14425 or NOEMGP_14430. KEGG R04724; MetaNetX MNXR109080.
- H+ + Dodecanoyl-ACP + Malonyl-acyl-carrierprotein- -> CO2 + 3-oxotetradecanoyl-acp + ACP in the cytosol. dodecanoyl-[acyl-carrier-protein]:malonyl-[acyl-carrier-protein] C-acyltransferase (decarboxylating) (EC 2.3.1.179, 2.3.1.41), encoded by NOEMGP_14415 or NOEMGP_14430 or NOEMGP_14440. KEGG R04726; MetaNetX MNXR109082.
- H+ + NADH + (2E)-Octenoyl-[acp] -> NAD + Octanoyl-ACP in the cytosol. Octanoyl-[acyl-carrier protein]:malonyl-CoA C-acyltransferase(decarboxylating, oxoacyl- and enoyl-reducing) (EC 1.3.1.9), encoded by NOEMGP_14425 or NOEMGP_14430. KEGG R04958; MetaNetX MNXR109249.
- H+ + Octanoyl-ACP + Malonyl-acyl-carrierprotein- -> CO2 + 3-oxodecanoyl-acp + ACP in the cytosol. Octanoyl-[acyl-carrier protein]:malonyl-[acyl-carrier-protein] C-acyltransferase (decarboxylating) (EC 2.3.1.179, 2.3.1.41), encoded by NOEMGP_14415 or NOEMGP_14430 or NOEMGP_14440. KEGG R04960; MetaNetX MNXR109251.
- H+ + NADH + (2E)-Hexenoyl-[acp] -> NAD + Hexanoyl-ACP in the cytosol. Hexanoyl-[acyl-carrier protein]:malonyl-CoA C-acyltransferase(decarboxylating, oxoacyl- and enoyl-reducing) (EC 1.3.1.9), encoded by NOEMGP_14425 or NOEMGP_14430. KEGG R04955; MetaNetX MNXR109246.
- H+ + Hexanoyl-ACP + Malonyl-acyl-carrierprotein- -> CO2 + 3-oxooctanoyl-acp + ACP in the cytosol. hexanoyl-[acyl-carrier protein]:malonyl-[acyl-carrier-protein] C-acyltransferase (decarboxylating) (EC 2.3.1.179, 2.3.1.41), encoded by NOEMGP_14415 or NOEMGP_14430 or NOEMGP_14440. KEGG R04957; MetaNetX MNXR109248.
- H+ + NADH + (2E)-Decenoyl-[acp] -> NAD + Decanoyl-ACP in the cytosol. Decanoyl-[acyl-carrier protein]:malonyl-CoA C-acyltransferase(decarboxylating, oxoacyl- and enoyl-reducing) (EC 1.3.1.9), encoded by NOEMGP_14425 or NOEMGP_14430. KEGG R04961; MetaNetX MNXR109252.
- H+ + Decanoyl-ACP + Malonyl-acyl-carrierprotein- -> CO2 + 3-oxododecanoyl-acp + ACP in the cytosol. Decanoyl-[acyl-carrier protein]:malonyl-[acyl-carrier-protein] C-acyltransferase (decarboxylating) (EC 2.3.1.179, 2.3.1.41), encoded by NOEMGP_14415 or NOEMGP_14430 or NOEMGP_14440. KEGG R04963; MetaNetX MNXR109254.
- H+ + NADH + (2E)-Hexadecenoyl-[acp] -> NAD + hexadecanoyl-acp in the cytosol. Hexadecanoyl-[acyl-carrier protein]:malonyl-CoA C-acyltransferase(decarboxylating, oxoacyl- and enoyl-reducing) (EC 1.3.1.9), encoded by NOEMGP_14425 or NOEMGP_14430. KEGG R04969; MetaNetX MNXR109258.
- H+ + NADH + trans-2,3-Dehydroacyl-[acyl-carrier protein] -> NAD + Acyl-[acyl-carrier protein] in the cytosol. acyl-[acyl-carrier-protein]:NAD+ oxidoreductase (EC 1.3.1.9), encoded by NOEMGP_14425. KEGG R01403; MetaNetX MNXR106970.
- H+ + NADH + (2E)-Octadecenoyl-[acp] -> NAD + Stearoyl-[acyl-carrier protein] in the cytosol. rxn07579 (EC 1.3.1.9), encoded by NOEMGP_14425. KEGG R07765; MetaNetX MNXR111353.
- H+ + Malonyl-acyl-carrierprotein- + cis-dec-3-enoyl-[acyl-carrier protein] -> CO2 + ACP + 3-oxo-cis-dodec-5-enoyl-[acyl-carrier protein] in the cytosol. 3-oxoacyl-[acyl-carrier-protein] synthase (n-C12:1) (EC 2.3.1.179, 2.3.1.41), encoded by NOEMGP_14440.
- H+ + NADH + trans-3-cis-5-dodecenoyl-[acyl-carrier protein] <-> NAD + cis-dodec-5-enoyl-[acyl-carrier protein] in the cytosol. enoyl-[acyl-carrier-protein] reductase (NADH) (n-C12:1) (EC 1.3.1.9), encoded by NOEMGP_14425.
- H+ + Malonyl-acyl-carrierprotein- + cis-dodec-5-enoyl-[acyl-carrier protein] -> CO2 + ACP + 3-oxo-cis-myristol-7-eoyl-[acyl-carrier protein] in the cytosol. 3-oxoacyl-[acyl-carrier-protein] synthase (n-C14:1) (EC 2.3.1.179, 2.3.1.41), encoded by NOEMGP_14440.
- H+ + NADH + trans-3-cis-7-myristoleoyl-[acyl-carrier protein] <-> NAD + Tetradecenoyl-ACP in the cytosol. enoyl-[acyl-carrier-protein] reductase (NADH) (n-C14:1) (EC 1.3.1.9), encoded by NOEMGP_14425.
- H+ + Malonyl-acyl-carrierprotein- + Tetradecenoyl-ACP -> CO2 + ACP + 3-oxo-cis-palm-9-eoyl-[acyl-carrier protein] in the cytosol. 3-oxoacyl-[acyl-carrier-protein] synthase (n-C16:1) (EC 2.3.1.179, 2.3.1.41), encoded by NOEMGP_14440.
- H+ + NADH + (2E)-Hexadecenoyl-[acp] -> NAD + Palmitoyl-ACP in the cytosol. trans hexadecenoyl-[acp] reductase (EC 1.3.1.9), encoded by NOEMGP_14425.
- H+ + Malonyl-acyl-carrierprotein- + Palmitoyl-ACP -> CO2 + ACP + 3-Oxooctadecanoyl-[acyl-carrier protein] in the cytosol. 3-oxoacyl-[acyl-carrier-protein] synthase (n-C18:0) (EC 2.3.1.179, 2.3.1.41), encoded by NOEMGP_14440.
- H+ + NADH + trans-3-cis-9-palmitoleoyl-[acyl-carrier protein] <-> NAD + Hexadecenoyl-ACP in the cytosol. enoyl-[acyl-carrier-protein] reductase (NADH) (n-C16:1) (EC 1.3.1.9), encoded by NOEMGP_14425.
- H+ + Malonyl-acyl-carrierprotein- + Hexadecenoyl-ACP -> CO2 + ACP + 3-oxo-cis-vacc-11-enoyl-[acyl-carrier protein] in the cytosol. 3-oxoacyl-[acyl-carrier-protein] synthase (n-C18:1) (EC 2.3.1.179, 2.3.1.41), encoded by NOEMGP_14440.
- H+ + NADH + trans-3-cis-11-vacceoyl-[acyl-carrier protein] <-> NAD + Octadecenoyl-ACP in the cytosol. enoyl-[acyl-carrier-protein] reductase (NADH) (n-C18:1) (EC 1.3.1.9), encoded by NOEMGP_14425.
- 12 H+ + 8 NADPH + 4 Malonyl-acyl-carrierprotein- + Iso-C6:0 ACP -> 4 CO2 + 4 H2O + 8 NADP + 4 ACP + Iso-C14:0 ACP in the cytosol. b-ketoacyl synthetase (Iso-C14:0) (EC 2.3.1.179, 2.3.1.41), encoded by NOEMGP_14440.
- 12 H+ + 8 NADPH + 4 Malonyl-acyl-carrierprotein- + Iso-C7:0 ACP -> 4 CO2 + 4 H2O + 8 NADP + 4 ACP + iso-C15:0 ACP in the cytosol. b-ketoacyl synthetase (Iso-C15:0) (EC 2.3.1.179, 2.3.1.41), encoded by NOEMGP_14440.
- 15 H+ + 10 NADPH + 5 Malonyl-acyl-carrierprotein- + Fatty Acid (n-C5:0 ACP) -> 5 CO2 + 5 H2O + 10 NADP + 5 ACP + pentadecanoyl-ACP (n-C15:0ACP) in the cytosol. b-ketoacyl synthetase (C15:0) (EC 2.3.1.179, 2.3.1.41), encoded by NOEMGP_14440.
- 15 H+ + 10 NADPH + 5 Malonyl-acyl-carrierprotein- + Iso-C6:0 ACP -> 5 CO2 + 5 H2O + 10 NADP + 5 ACP + Iso-C16:0 ACP in the cytosol. b-ketoacyl synthetase (Iso-C16:0) (EC 2.3.1.179, 2.3.1.41), encoded by NOEMGP_14440.
- 18 H+ + 12 NADPH + 6 Malonyl-acyl-carrierprotein- + Fatty Acid (n-C5:0 ACP) -> 6 CO2 + 6 H2O + 12 NADP + 6 ACP + heptadecanoyl-ACP (n-C17:0ACP) in the cytosol. b-ketoacyl synthetase (C17:0) (EC 2.3.1.179, 2.3.1.41), encoded by NOEMGP_14440.
- H+ + Malonyl-acyl-carrierprotein- -> CO2 + Acetyl-ACP in the cytosol. MALONYL-ACPDECARBOX-RXN (EC 2.3.1.179, 2.3.1.41), encoded by NOEMGP_14440.
- H+ + Malonyl-acyl-carrierprotein- + Acetyl-ACP -> CO2 + Acetoacetyl-ACP + ACP in the cytosol. Acyl-[acyl-carrier-protein]:malonyl-[acyl-carrier-protein] C-acyltransferase (decarboxylating) (EC 2.3.1.179, 2.3.1.41), encoded by NOEMGP_14415 or NOEMGP_14430 or NOEMGP_14440. KEGG R04355; MetaNetX MNXR100912.

Subsystem: 8-amino-7-oxononanoate biosynthesis I